Cardiolipin Biosynthesis CL(i-12:0/i-16:0/18:2(9Z,11Z)/i-14:0) (SMP0052363, PW053271)

Organism: Homo sapiens
Category: Disease

Description:
Cardiolipin (CL) is an important component of the inner mitochondrial membrane where it constitutes about 20% of the total lipid composition. It is essential for the optimal function of numerous enzymes that are involved in mitochondrial energy metabolism. (Wikipedia) Cardiolipin biosynthesis occurs mainly in the mitochondria, but there also exists an alternative synthesis route for CDP-diacylglycerol that takes place in the endoplasmic reticulum. This second route may supplement this pathway. All membrane-localized enzymes are coloured dark green in the image. First, dihydroxyacetone phosphate (or glycerone phosphate) from glycolysis is used by the cytosolic enzyme glycerol-3-phosphate dehydrogenase [NAD(+)] to synthesize sn-glycerol 3-phosphate. Second, the mitochondrial outer membrane enzyme glycerol-3-phosphate acyltransferase esterifies an acyl-group to the sn-1 position of sn-glycerol 3-phosphate to form 1-acyl-sn-glycerol 3-phosphate (lysophosphatidic acid or LPA). Third, the enzyme 1-acyl-sn-glycerol-3-phosphate acyltransferase converts LPA into phosphatidic acid (PA or 1,2-diacyl-sn-glycerol 3-phosphate) by esterifying an acyl-group to the sn-2 position of the glycerol backbone. PA is then transferred to the inner mitochondrial membrane to continue cardiolipin synthesis. Fourth, magnesium-dependent phosphatidate cytidylyltransferase catalyzes the conversion of PA into CDP-diacylglycerol. Fifth, CDP-diacylglycerol--glycerol-3-phosphate 3-phosphatidyltransferase synthesizes phosphatidylglycerophosphate (PGP). Sixth, phosphatidylglycerophosphatase and protein-tyrosine phosphatase dephosphorylates PGP to form phosphatidylglycerol (PG). Last, cardiolipin synthase catalyzes the synthesis of cardiolipin by transferring a phosphatidyl group from a second CDP-diacylglycerol to PG. It requires a divalent metal cation cofactor. Newly synthesized cardiolipins undergo remodeling, a process carried out by the enzyme tafazzin. A mutated tafazzin gene disrupts this post-synthetic remodeling and causes Barth syndrome (BTHS), an X-linked human disease (PMID: 16973164). BTHS patients seem to lack acyl specificity and consequently, many potential cardiolipin species can exist (PMID: 16226238).

Proteins:
Phosphatidate cytidylyltransferase 2 (CDS2, O95674); Cardiolipin synthase (CRLS1, Q9UJA2); CDP-diacylglycerol--glycerol-3-phosphate 3-phosphatidyltransferase, mitochondrial (PGS1, Q32NB8); Glycerol-3-phosphate acyltransferase 1, mitochondrial (GPAM, Q9HCL2); Glycerol-3-phosphate dehydrogenase [NAD(+)], cytoplasmic (GPD1, P21695); Phosphatidylglycerophosphatase and protein-tyrosine phosphatase 1 (PTPMT1, Q8WUK0); 1-acyl-sn-glycerol-3-phosphate acyltransferase epsilon (AGPAT5, Q9NUQ2)

Metabolites:
CDP-DG(18:2(9Z,11Z)/i-14:0); CDP-DG(i-12:0/i-16:0); CL(i-12:0/i-16:0/18:2(9Z,11Z)/i-14:0); Coenzyme A; Cytidine monophosphate; Cytidine triphosphate; Dihydroxyacetone phosphate; Glycerol 3-phosphate; Hydrogen Ion; Isododecanoyl-CoA; Isohexadecanoyl-CoA; LPA(i-12:0/0:0); NAD; NADH; PA(i-12:0/i-16:0); PG(i-12:0/i-16:0); PGP(i-12:0/i-16:0); Phosphate; Pyrophosphate; Water

Reactions and transport:
1. NADH + Dihydroxyacetone phosphate + Hydrogen Ion => NAD + Glycerol 3-phosphate; enzyme: Glycerol-3-phosphate dehydrogenase [NAD(+)], cytoplasmic (GPD1)
2. Isododecanoyl-CoA + Glycerol 3-phosphate => Coenzyme A + LPA(i-12:0/0:0); enzyme: Glycerol-3-phosphate acyltransferase 1, mitochondrial (GPAM)
3. LPA(i-12:0/0:0) + Isohexadecanoyl-CoA => Coenzyme A + PA(i-12:0/i-16:0); enzyme: 1-acyl-sn-glycerol-3-phosphate acyltransferase epsilon (AGPAT5)
4. Cytidine triphosphate + PA(i-12:0/i-16:0) => CDP-DG(i-12:0/i-16:0) + Pyrophosphate; enzyme: Phosphatidate cytidylyltransferase 2 (CDS2); EC 2.7.7.41
5. CDP-DG(i-12:0/i-16:0) + Glycerol 3-phosphate => Cytidine monophosphate + PGP(i-12:0/i-16:0); enzyme: CDP-diacylglycerol--glycerol-3-phosphate 3-phosphatidyltransferase, mitochondrial (PGS1); EC 2.7.8.5
6. Water + PGP(i-12:0/i-16:0) => PG(i-12:0/i-16:0) + Phosphate; enzyme: Phosphatidylglycerophosphatase and protein-tyrosine phosphatase 1 (PTPMT1)
7. CDP-DG(18:2(9Z,11Z)/i-14:0) + PG(i-12:0/i-16:0) => Cytidine monophosphate + CL(i-12:0/i-16:0/18:2(9Z,11Z)/i-14:0); enzyme: Cardiolipin synthase (CRLS1)

Linked pathways:
Glycolysis via Dihydroxyacetone phosphate

References:
PMID 16678169, PMID 21173190, PMID 22409430, PMID 18238778, PMID 16460752, PMID 24549054, PMID 7772607, PMID 14702039, PMID 17974005